refData_noConstraints (opencobra/cobratoolbox): Sphingolipid metabolism
Organism: Homo sapiens
83 reactions and 50 genes.

1. Lactosylceramide 4-alpha-galactosyltransferase (A4GALTc), EC 2.4.1.228
   galactosyl glucosyl ceramide + UDP-D-galactose(2-) -> proton + trihexosyl ceramide + UDP  (cytosol)
   Genes: A4GALT
   Evidence: PMID 10748143
   Note: EC: 2.4.1.228 NJ

2. Arylsulfatase A (ARSA), EC 3.1.6.8
   Water + sulfatide galactocerebroside -> proton + D-galactosyl-N-acylsphingosine + sulfate  (lysosome)
   Genes: ARSA
   Evidence: PMID 2562955

3. Galactocerebrosidase (GALC), EC 3.2.1.46
   Water + D-galactosyl-N-acylsphingosine -> N-acylsphingosine + D-Galactose  (lysosome)
   Genes: GALC
   Evidence: PMID 7601472

4. N-acylsphingosine amidohydrolase (ASAH1), EC 3.5.1.23
   Water + N-acylsphingosine -> R total + sphingosine(1+)  (lysosome)
   Genes: (ASAH1) or (ASAH1)
   Evidence: PMID 8955159

5. UDP-GlcNAc:betaGal beta-1,3-N-acetylglucosaminyltransferase 3, Golgi apparatus (B3GNT39g)
   UDP-D-galactose(2-) + D-glucosyl-N-acylsphingosine -> galactosyl glucosyl ceramide + proton + UDP  (Golgi apparatus)
   Genes: B3GNT3

6. Lactosylceramide 4-alpha-galactosyltransferase (A4GALTg), EC 2.4.1.228
   galactosyl glucosyl ceramide + UDP-D-galactose(2-) -> proton + trihexosyl ceramide + UDP  (Golgi apparatus)
   Genes: A4GALT
   Evidence: PMID 10747952, 10748143
   Note: EC: 2.4.1.228 NJ

7. Beta-1,3-galactosyltransferase 3 (B3GALT3g), EC 2.4.1.79
   trihexosyl ceramide + UDP-N-acetyl-D-galactosamine(2-) -> proton + UDP + globoside  (Golgi apparatus)
   Genes: (B3GALNT1) or (B3GALNT1) or (B3GALNT1) or (B3GALNT1)

8. Beta-1,3-galactosyltransferase 5 (B3GALT5g)
   UDP-D-galactose(2-) + globoside -> proton + UDP + galactosylgloboside  (Golgi apparatus)
   Genes: (B3GALT5) or (B3GALT5) or (B3GALT5) or (B3GALT5) or (B3GALT5)

9. UDP-GlcNAc:betaGal beta-1,3-N-acetylglucosaminyltransferase 3, Golgi apparatus (B3GNT34g)
   UDP-N-acetyl-alpha-D-glucosamine(2-) + galactosylgloboside -> proton + UDP + GlcNAc-Gal globoside  (Golgi apparatus)
   Genes: B3GNT3

10. UDP-GlcNAc:betaGal beta-1,3-N-acetylglucosaminyltransferase 3, Golgi apparatus (B3GNT35g)
   UDP-D-galactose(2-) + GlcNAc-Gal globoside -> proton + UDP + Gal-GlcNAc-Gal globoside  (Golgi apparatus)
   Genes: B3GNT3

11. Galactoside 2-alpha-L-fucosyltransferase 1 (FUT11g), EC 2.4.1.69
   galactosylgloboside + GDP-L-fucose(2-) -> proton + GDP + fucosyl galactosylgloboside  (Golgi apparatus)
   Genes: FUT1

12. Beta-galactoside alpha-2,3-sialyltransferase, Golgi apparatus (SIAT4Bg), EC 2.4.99.4
   galactosylgloboside + CMP-N-acetyl-beta-neuraminate(2-) -> proton + CMP + sialyl galactosylgloboside  (Golgi apparatus)
   Genes: ST3GAL2
   Evidence: PMID 9266697

13. Alpha-N-acetylgalactosaminide alpha-2,6-sialyltransferase 2 (ST6GALNAC21), EC 2.4.99.7
   CMP-N-acetyl-beta-neuraminate(2-) + sialyl galactosylgloboside -> proton + sialyl (1,3) sialyl (2,6) galactosylgloboside + CMP  (Golgi apparatus)
   Genes: ST6GALNAC2

14. Alpha-N-acetylgalactosaminide alpha-2,6-sialyltransferase 2 (ST6GALNAC22), EC 2.4.99.7
   CMP-N-acetyl-beta-neuraminate(2-) + sialyl galactosylgloboside -> proton + sialyl (2,3) sialyl (2,6) galactosylgloboside + CMP  (Golgi apparatus)
   Genes: ST6GALNAC2

15. Beta-galactoside alpha-2,3-sialyltransferase (ST8SIA11), EC 2.4.99.8
   CMP-N-acetyl-beta-neuraminate(2-) + sialyl galactosylgloboside -> proton + disialyl galactosylgloboside + CMP  (Golgi apparatus)
   Genes: ST8SIA1
   Evidence: PMID 9199191

16. UDP-GlcNAc:betaGal beta-1,3-N-acetylglucosaminyltransferase 3, Golgi apparatus (B3GNT36g)
   N-acetyl-D-galactosamine + globoside -> beta GalNAc globoside + Water  (Golgi apparatus)
   Genes: B3GNT3

17. globoside alpha-1,3-N-acetylgalactosaminyltransferase 1 (GBGT1), EC 2.4.1.88
   UDP-N-acetyl-D-galactosamine(2-) + globoside -> proton + UDP + alpha GalNAc globoside  (Golgi apparatus)
   Genes: GBGT1
   Evidence: PMID 10506200

18. UDP-GlcNAc:betaGal beta-1,3-N-acetylglucosaminyltransferase 3, Golgi apparatus (B3GNT31g)
   UDP-D-galactose(2-) + trihexosyl ceramide -> proton + UDP + Gal-Gal-Gal-Glc-Cer  (Golgi apparatus)
   Genes: B3GNT3

19. UDP-GlcNAc:betaGal beta-1,3-N-acetylglucosaminyltransferase 3, Golgi apparatus (B3GNT32g)
   UDP-D-galactose(2-) + Gal-Gal-Gal-Glc-Cer -> proton + UDP + Gal-Gal-Gal-Gal-Glc-Cer  (Golgi apparatus)
   Genes: B3GNT3

20. UDP-GlcNAc:betaGal beta-1,3-N-acetylglucosaminyltransferase 3, Golgi apparatus (B3GNT33g)
   UDP-D-galactose(2-) + Gal-Gal-Gal-Gal-Glc-Cer -> proton + UDP + Gal-Gal-Gal-Gal-Gal-Glc-Cer  (Golgi apparatus)
   Genes: B3GNT3

21. Beta-1,4 N-acetylgalactosaminyltransferase (GALGT1), EC 2.4.1.92
   galactosyl glucosyl ceramide + UDP-N-acetyl-D-galactosamine(2-) -> proton + UDP + GA2  (Golgi apparatus)
   Genes: B4GALNT1
   Evidence: PMID 1601877, 8702839

22. Beta-1,3-galactosyltransferase 4 (B3GALT41g), EC 2.4.1.62
   UDP-D-galactose(2-) + GA2 -> proton + UDP + gibberellin A1(1-)  (Golgi apparatus)
   Genes: B3GALT4

23. CMP-N-acetylneuraminate-beta-galactosamide-alpha-2,3-sialyltransferase, Golgi apparatus (ST3GAL21g)
   gibberellin A1(1-) + CMP-N-acetyl-beta-neuraminate(2-) -> proton + CMP + GM1b  (Golgi apparatus)
   Genes: ST3GAL2
   Evidence: PMID 9266697

24. Alpha-N-acetylgalactosaminide alpha-2,6-sialyltransferase 3 (ST6GALNAC31)
   CMP-N-acetyl-beta-neuraminate(2-) + GM1b -> proton + CMP + N-acetylneuraminosyl-D-galactosyl-N-acetyl-D-galactosaminyl-(N-acetylneuraminosyl)-D-galactosyl-D-glucosylceramide dianion  (Golgi apparatus)
   Genes: (ST6GALNAC3) or (ST6GALNAC6) or (ST6GALNAC5)

25. Alpha-N-acetylgalactosaminide alpha-2,6-sialyltransferase 2 (ST6GALNAC25), EC 2.4.99.7
   CMP-N-acetyl-beta-neuraminate(2-) + N-acetylneuraminosyl-D-galactosyl-N-acetyl-D-galactosaminyl-(N-acetylneuraminosyl)-D-galactosyl-D-glucosylceramide dianion -> proton + CMP + GT1aalpha  (Golgi apparatus)
   Genes: ST6GALNAC2

26. Alpha-N-acetylgalactosaminide alpha-2,6-sialyltransferase 2 (ST6GALNAC26), EC 2.4.99.7
   CMP-N-acetyl-beta-neuraminate(2-) + GT1aalpha -> proton + CMP + GQ1balpha  (Golgi apparatus)
   Genes: ST6GALNAC2

27. Beta-galactoside alpha-2,3-sialyltransferase (ST8SIA53g), EC 2.4.99.8
   CMP-N-acetyl-beta-neuraminate(2-) + N-acetylneuraminosyl-D-galactosyl-N-acetyl-D-galactosaminyl-(N-acetylneuraminosyl)-D-galactosyl-D-glucosylceramide dianion -> proton + CMP + GT1a  (Golgi apparatus)
   Genes: ST8SIA5
   Evidence: PMID 9199191

28. Beta-galactoside alpha-2,3-sialyltransferase (ST8SIA54g), EC 2.4.99.8
   CMP-N-acetyl-beta-neuraminate(2-) + GM1b -> proton + CMP + GD1c  (Golgi apparatus)
   Genes: ST8SIA5
   Evidence: PMID 9199191

29. Alpha-N-acetylgalactosaminide alpha-2,6-sialyltransferase 2 (ST6GALNAC23), EC 2.4.99.7
   GA2 + CMP-N-acetyl-beta-neuraminate(2-) -> proton + GM2alpha + CMP  (Golgi apparatus)
   Genes: ST6GALNAC2

30. UDP-GlcNAc:betaGal beta-1,3-N-acetylglucosaminyltransferase 3, Golgi apparatus (B3GNT37g)
   UDP-D-galactose(2-) + GM2alpha -> proton + UDP + GM1alpha  (Golgi apparatus)
   Genes: B3GNT3

31. Alpha-N-acetylgalactosaminide alpha-2,6-sialyltransferase 2 (ST6GALNAC24), EC 2.4.99.7
   GM1alpha + CMP-N-acetyl-beta-neuraminate(2-) -> proton + CMP + GD1beta  (Golgi apparatus)
   Genes: ST6GALNAC2

32. Lactosylceramide alpha-2,3-sialyltransferase, Golgi apparatus (SIAT9g), EC 2.4.99.9
   galactosyl glucosyl ceramide + CMP-N-acetyl-beta-neuraminate(2-) -> proton + CMP + alpha-N-acetylneuraminosyl-(2->3)-beta-D-galactosyl-(1->4)-beta-D-glucosylceramide(1-)  (Golgi apparatus)
   Genes: ST3GAL5
   Evidence: PMID 9822625

33. Beta-1,4 N-acetylgalactosaminyltransferase (GALGT2), EC 2.4.1.92
   UDP-N-acetyl-D-galactosamine(2-) + alpha-N-acetylneuraminosyl-(2->3)-beta-D-galactosyl-(1->4)-beta-D-glucosylceramide(1-) -> proton + UDP + N-acetyl-beta-D-galactosaminyl-(1->4)-[alpha-N-acetylneuraminosyl-(2->3)]-beta-D-galactosyl-beta-D-glucosyl-(1<->1)-ceramide anion  (Golgi apparatus)
   Genes: B4GALNT1
   Evidence: PMID 1601877

34. Beta-1,3-galactosyltransferase 4 (B3GALT42g), EC 2.4.1.62
   UDP-D-galactose(2-) + N-acetyl-beta-D-galactosaminyl-(1->4)-[alpha-N-acetylneuraminosyl-(2->3)]-beta-D-galactosyl-beta-D-glucosyl-(1<->1)-ceramide anion -> proton + UDP + ganglioside GM1  (Golgi apparatus)
   Genes: B3GALT4

35. CMP-N-acetylneuraminate-beta-galactosamide-alpha-2,3-sialyltransferase, Golgi apparatus (ST3GAL22g)
   ganglioside GM1 + CMP-N-acetyl-beta-neuraminate(2-) -> proton + CMP + N-acetylneuraminosyl-D-galactosyl-N-acetyl-D-galactosaminyl-(N-acetylneuraminosyl)-D-galactosyl-D-glucosylceramide dianion  (Golgi apparatus)
   Genes: ST3GAL2
   Evidence: PMID 9266697

36. Beta-galactoside alpha-2,3-sialyltransferase (ST8SIA12), EC 2.4.99.8
   CMP-N-acetyl-beta-neuraminate(2-) + alpha-N-acetylneuraminosyl-(2->3)-beta-D-galactosyl-(1->4)-beta-D-glucosylceramide(1-) -> proton + CMP + GD3  (Golgi apparatus)
   Genes: ST8SIA1
   Evidence: PMID 9199191

37. Beta-1,4 N-acetylgalactosaminyltransferase (GALGT3), EC 2.4.1.92
   UDP-N-acetyl-D-galactosamine(2-) + GD3 -> proton + UDP + GD2  (Golgi apparatus)
   Genes: B4GALNT1
   Evidence: PMID 1601877

38. Beta-1,3-galactosyltransferase 4 (B3GALT43g), EC 2.4.1.62
   UDP-D-galactose(2-) + GD2 -> proton + UDP + GD1b  (Golgi apparatus)
   Genes: B3GALT4

39. CMP-N-acetylneuraminate-beta-galactosamide-alpha-2,3-sialyltransferase, Golgi apparatus (ST3GAL23g), EC 2.4.99.4
   GD1b + CMP-N-acetyl-beta-neuraminate(2-) -> proton + CMP + GT1b  (Golgi apparatus)
   Genes: ST3GAL2
   Evidence: PMID 9266697

40. sialytransferase 7 ((alpha-N-acetylneuraminyl 2,3-betagalactosyl-1,3)-N-acetyl galactosaminide alpha-2,6-sialytransferase) F (ST6GALNAC62)
   CMP-N-acetyl-beta-neuraminate(2-) + GT1b -> proton + CMP + GQ1balpha  (Golgi apparatus)
   Genes: ST6GALNAC6

41. Beta-galactoside alpha-2,3-sialyltransferase (ST8SIA52g), EC 2.4.99.8
   CMP-N-acetyl-beta-neuraminate(2-) + GT1b -> proton + CMP + GQ1b  (Golgi apparatus)
   Genes: ST8SIA5
   Evidence: PMID 9199191

42. Ganglioside O-acetylation (GAO1g)
   Acetyl-CoA + GD3 -> Coenzyme A + 9-O-Acetylated GD3  (Golgi apparatus)
   Genes: SLC33A1
   Note: for humans - seq predicted SLC transporters have been found to have O-acetylation activity on gangliosides NJ

43. Beta-galactoside alpha-2,3-sialyltransferase (ST8SIA51g), EC 2.4.99.8
   CMP-N-acetyl-beta-neuraminate(2-) + GD3 -> proton + CMP + GT3  (Golgi apparatus)
   Genes: ST8SIA5
   Evidence: PMID 9199191

44. Beta-1,4 N-acetylgalactosaminyltransferase (GALGT4), EC 2.4.1.92
   UDP-N-acetyl-D-galactosamine(2-) + GT3 -> proton + UDP + GT2  (Golgi apparatus)
   Genes: B4GALNT1
   Evidence: PMID 1601877

45. Beta-1,3-galactosyltransferase 4 (B3GALT44g), EC 2.4.1.62
   UDP-D-galactose(2-) + GT2 -> proton + UDP + GT1c  (Golgi apparatus)
   Genes: B3GALT4

46. Alpha-N-acetylgalactosaminide alpha-2,6-sialyltransferase 2 (ST6GALNAC27), EC 2.4.99.7
   GT1c + CMP-N-acetyl-beta-neuraminate(2-) -> proton + CMP + GQ1c  (Golgi apparatus)
   Genes: ST6GALNAC2

47. Alpha-N-acetylgalactosaminide alpha-2,6-sialyltransferase 2 (ST6GALNAC28), EC 2.4.99.7
   CMP-N-acetyl-beta-neuraminate(2-) + GQ1c -> proton + CMP + GP1c  (Golgi apparatus)
   Genes: ST6GALNAC2

48. Beta-galactoside alpha-2,3-sialyltransferase (ST8SIA55g), EC 2.4.99.8
   CMP-N-acetyl-beta-neuraminate(2-) + GQ1c -> proton + CMP + GP1c alpha  (Golgi apparatus)
   Genes: ST8SIA5
   Evidence: PMID 9199191

49. Ganglioside O-acetylation (GAO2g)
   Acetyl-CoA + GT3 -> Coenzyme A + 9-O-Acetylated GT3  (Golgi apparatus)
   Genes: SLC33A1
   Note: for humans - seq predicted SLC transporters have been found to have O-acetylation activity on gangliosides NJ

50. Galactosylceramide sulfotransferase (GAL3ST11), EC 2.8.2.11
   D-galactosyl-N-acylsphingosine + (2R,3S,4R,5R)-5-(6-amino-9H-purin-9-yl)-4-hydroxy-2-({[(sulfonatooxy)phosphinato]oxy}methyl)oxolan-3-yl phosphate -> proton + adenosine 3',5'-bismonophosphate(4-) + sulfatide galactocerebroside  (Golgi apparatus)
   Genes: GAL3ST1
   Evidence: PMID 9030544

51. Galactosylceramide sulfotransferase (GAL3ST12), EC 2.8.2.11
   Digalactosylceramide + (2R,3S,4R,5R)-5-(6-amino-9H-purin-9-yl)-4-hydroxy-2-({[(sulfonatooxy)phosphinato]oxy}methyl)oxolan-3-yl phosphate -> proton + Digalactosylceramidesulfate + adenosine 3',5'-bismonophosphate(4-)  (Golgi apparatus)
   Genes: GAL3ST1
   Evidence: PMID 9030544

52. Ganglioside O-acetylation (GAO1)
   Acetyl-CoA + GD3 -> Coenzyme A + 9-O-Acetylated GD3  (cytosol)
   Genes: SLC33A1
   Note: for humans - seq predicted SLC transporters have been found to have O-acetylation activity on gangliosides NJ

53. Ganglioside O-acetylation (GAO2)
   Acetyl-CoA + GT3 -> Coenzyme A + 9-O-Acetylated GT3  (cytosol)
   Genes: SLC33A1
   Note: for humans - seq predicted SLC transporters have been found to have O-acetylation activity on gangliosides NJ

54. Glucosylceramidase (GBA), EC 3.2.1.45
   Water + D-glucosyl-N-acylsphingosine -> D-glucose + N-acylsphingosine  (cytosol)
   Genes: (GBA1) or (GBA1) or (GBA1) or (GBA1) or (GBA1)
   Evidence: PMID 15982918

55. Ceramide kinase (CERK), EC 2.7.1.138
   ATP + N-acylsphingosine -> ADP + proton + ceramide 1-phosphate(2-)  (cytosol)
   Genes: (CERK) or (CERK)
   Evidence: PMID 11956206

56. Sphingomyelin synthase (homo sapiens) (SMS)
   Phosphatidylcholine + N-acylsphingosine -> diglyceride + sphingomyelin betaine  (cytosol)
   Genes: SGMS1
   Evidence: PMID 14685263

57. sphingomyelin deacylase (SPHMDAc)
   Water + sphingomyelin betaine -> R total + sphingosylphosphorylcholine  (cytosol)
   Evidence: PMID 12069827
   Note: limited details on mechanism, localization, etc. See PMID: 12069827 NJ

58. sphingomyelinase (SMPD4)
   Water + sphingosylphosphorylcholine -> proton + choline phosphate(1-) + sphingosine(1+)  (cytosol)
   Genes: SMPD2
   Evidence: PMID 12069827, 9972865
   Note: reaction details not determined - elucidated from PMID: 9972865, 12069827 NJ

59. S-Adenosyl-L-methionine:phosphodimethylethanolamine N-methyltransferase Glycerophospholipid metabolism EC:2.1.1.103 (r0789)
   S-Adenosyl-L-methionine + Phosphodimethylethanolamine <-> S-Adenosyl-L-homocysteine + choline phosphate(1-)  (cytosol)
   Evidence: PMID 2403362

60. S-Adenosyl-L-methionine:methylethanolamine phosphate N-methyltransferase Glycerophospholipid metabolism EC:2.1.1.103 (r0788)
   S-Adenosyl-L-methionine + N-methylethanolaminium phosphate(1-) <-> 2 proton + S-Adenosyl-L-homocysteine + Phosphodimethylethanolamine  (cytosol)
   Evidence: PMID 2403362

61. sphingosine kinase 2 (SPHK21c), EC 2.7.1.91
   ATP + sphingosine(1+) -> ADP + proton + sphingosine 1-phosphate(1-)  (cytosol)
   Genes: (SPHK2) or (SPHK1)
   Evidence: PMID 10751414

62. sphinganine-1-phosphate palmitaldehyde-lyase Sphingolipid metabolism EC:4.1.2.27 (r0786)
   sphingosine 1-phosphate(1-) -> O-phosphonatoethanaminium(1-) + Hexadecenal  (cytosol)
   Genes: SGPL1
   Evidence: PMID 11018465, 2061324, 5432798 Closed in the default model.

63. hexadecanal:NADP+ delta2-oxidoreductase EC:1.3.1.27 (r1457)
   proton + Nicotinamide adenine dinucleotide phosphate - reduced + Hexadecenal -> Nicotinamide adenine dinucleotide phosphate + hexadecanal  (cytosol) Closed in the default model.

64. galactosidase, alpha (GLAl), EC 3.2.1.22
   Water + Digalactosylceramide -> D-galactosyl-N-acylsphingosine + D-Galactose  (lysosome)
   Genes: GLA
   Evidence: PMID 11775551, 11828341, 15003450, 2836863

65. Beta-galactosidase (GLB1), EC 3.2.1.23
   Water + galactosyl glucosyl ceramide -> D-Galactose + D-glucosyl-N-acylsphingosine  (lysosome)
   Genes: (CTSA) and (GLB1) and (GALNS) and (NEU1) or (CTSA) and (GLB1)
   Evidence: PMID 11550799, 1755850, 1794986, 1953646, 2111707, 3143362, 39554, 7213753, 7575473, 8985184, 9020182, 9054950

66. Glucosylceramidase (GBAl), EC 3.2.1.45
   Water + D-glucosyl-N-acylsphingosine -> N-acylsphingosine + D-glucose  (lysosome)
   Genes: (GBA1) or (GBA1) or (GBA1) or (GBA1) or (GBA1)
   Evidence: PMID 11933202, 12667141

67. N-acetylgalactosaminidase, beta- (NAGAlby)
   proton + beta GalNAc globoside + UDP -> globoside + UDP-N-acetyl-D-galactosamine(2-)  (lysosome)
   Note: Beta-galactosidase B - no evidence to support this actually happens yet; added by analogy with alpha-galactosidase B (NAGAIy) NJ

68. N-acetylgalactosaminidase, alpha- (NAGAly), EC 3.2.1.49
   proton + alpha GalNAc globoside + UDP -> globoside + UDP-N-acetyl-D-galactosamine(2-)  (lysosome)
   Genes: NAGA
   Evidence: PMID 2174888, 2551294
   Note: Alpha-galactosidase B NJ

69. sphingoid base-phosphate phosphatase (sphinganine 1-phosphatase), endoplasmic reticulum (SBPP1er), EC 3.1.3, 3.1.3.-, 3.1.3.4
   Water + (2S,3R)-2-azaniumyl-3-hydroxyoctadecyl phosphate -> hydrogenphosphate + sphinganine(1+)  (endoplasmic reticulum)
   Genes: SGPP1
   Evidence: PMID 12815058

70. sphingoid base-phosphate phosphatase (sphinganine 1-phosphatase), endoplasmic reticulum (SBPP3er), EC 3.1.3.4
   Water + sphingosine 1-phosphate(1-) -> hydrogenphosphate + sphingosine(1+)  (endoplasmic reticulum)
   Genes: SGPP1
   Evidence: PMID 12815058

71. serine C-palmitoyltransferase (SERPT), EC 2.3.1.50
   proton + L-serine + Palmitoyl-CoA (n-C16:0CoA) -> carbon dioxide + (2S)-1-hydroxy-3-oxooctadecan-2-aminium + Coenzyme A  (cytosol)
   Genes: SPTLC1 and SPTLC2 and SPTLC3

72. 3-Dehydrosphinganine reductase (3DSPHR), EC 1.1.1.102
   proton + Nicotinamide adenine dinucleotide phosphate - reduced + (2S)-1-hydroxy-3-oxooctadecan-2-aminium -> Nicotinamide adenine dinucleotide phosphate + sphinganine(1+)  (cytosol)
   Genes: KDSR

73. dihydrosphingosine N-acyltransferase (DSAT)
   sphinganine(1+) + R total Coenzyme A -> proton + Coenzyme A + dihydroceramide  (cytosol)
   Note: CoA transfer not explicitly in rxn (accounted for in Rtotal rxn -> ARTF) NJ

74. dihydroceramide desaturase (DHCRD1)
   Nicotinamide adenine dinucleotide phosphate + dihydroceramide -> proton + Nicotinamide adenine dinucleotide phosphate - reduced + N-acylsphingosine  (cytosol)
   Genes: (DEGS1) or (DEGS1) or (DEGS2)
   Evidence: PMID 9188692

75. dihydroceramide desaturase (DHCRD2)
   dihydroceramide + Flavin adenine dinucleotide oxidized -> N-acylsphingosine + Flavin adenine dinucleotide reduced  (cytosol)
   Genes: (DEGS1) or (DEGS1) or (DEGS2)
   Evidence: PMID 9188692

76. RE2675 (RE2675C)
   O2 + proton + Nicotinamide adenine dinucleotide - reduced + dihydroceramide -> 2 Water + Nicotinamide adenine dinucleotide + N-acylsphingosine  (cytosol)
   Evidence: PMID 10722759, 10880336, 11937514, 8449895

77. sphingolipid long chain base kinase (sphinganine) (SLCBK1), EC 2.7.1.91
   ATP + sphinganine(1+) -> ADP + proton + (2S,3R)-2-azaniumyl-3-hydroxyoctadecyl phosphate  (cytosol)
   Genes: (SPHK2) or (SPHK1)
   Evidence: PMID 10751414

78. 3-sn-phosphatidate phosphohydrolase Sphingolipid metabolism EC:3.1.3.4 (r0787)
   Water + (2S,3R)-2-azaniumyl-3-hydroxyoctadecyl phosphate -> hydrogenphosphate + sphinganine(1+)  (cytosol)
   Genes: PLPP1 or SGPP1 or PLPP2 or PLPP3 or SGPP2
   Evidence: PMID 7575445

79. Sphingosine-1-phosphate lyase 1 (SGPL11r), EC 4.1.2.27
   (2S,3R)-2-azaniumyl-3-hydroxyoctadecyl phosphate -> O-phosphonatoethanaminium(1-) + hexadecanal  (endoplasmic reticulum)
   Genes: SGPL1
   Evidence: PMID 11018465, 14570870

80. Sphingosine-1-phosphate lyase (SGPL12r), EC 4.1.2.27
   Water + sphingosine 1-phosphate(1-) -> proton + O-phosphonatoethanaminium(1-) + Hexadecanoate (n-C16:0)  (endoplasmic reticulum)
   Genes: SGPL1
   Evidence: PMID 11018465, 14570870
   Note: SGPL1 gene as per GeneCards states that hexadecanal is produced - the only way to do this and to maintain charge balance would be to have H2 gas as substrate - remarkably implausible. Due to lack of information to indicate otherwise, added water to breakdown components into ethamp and palmitate NJ

81. sphingomyelin phosphodiesterase 3, neutral membrane (neutral sphingomyelinase II) (SMPD3g)
   Water + sphingomyelin betaine -> proton + N-acylsphingosine + choline phosphate(1-)  (Golgi apparatus)
   Genes: (SMPD3) or (SMPD3) or (ENPP7) or (SMPD4)

82. sphingomyelin phosphodiesterase 3, neutral membrane (neutral sphingomyelinase II) (SMPD3l)
   Water + sphingomyelin betaine -> proton + N-acylsphingosine + choline phosphate(1-)  (lysosome)
   Genes: (SMPD3) or (SMPD3) or (SMPD1)
   Evidence: PMID 10823942

83. Ceramide glucosyltransferase (UGCG), EC 2.4.1.80
   N-acylsphingosine + UDPglucose -> proton + D-glucosyl-N-acylsphingosine + UDP  (endoplasmic reticulum)
   Genes: UGCG
   Evidence: PMID 8643456

Genes: KDSR, A4GALT, ARSA, ASAH1, B3GALNT1, B3GALT4, B3GALT5, B3GNT3, CERK, DEGS1, DEGS2, FUT1, GAL3ST1, GALC, B4GALNT1, SLC33A1, GBA1, GBGT1, GLA, CTSA, GLB1, GALNS, NEU1, NAGA, SGPP1, SPTLC1, SPTLC2, SPTLC3, SGPL1, ST3GAL2, ST3GAL5, SPHK2, SPHK1, SMPD3, ENPP7, SMPD4, SMPD1, SMPD2, SGMS1, ST6GALNAC2, ST6GALNAC3, ST6GALNAC6, ST6GALNAC5, ST8SIA1, ST8SIA5, UGCG, PLPP1, PLPP2, PLPP3, SGPP2